One subsystem of Path2Models BMID000000142252, a genome-scale metabolic model of Stenotrophomonas maltophilia D457: 33 reactions and 26 genes.
The model assigns no subsystems; reactions are grouped by the KEGG pathway of their KEGG reaction, so a group may be only a fragment of its pathway. Arrows are two-way because the pipeline did not curate directions.

1. L-serine hydro-lyase (adding homocysteine; L-cystathionine-forming), EC 4.2.1.22
   H2O + L-cystathionine dizwitterion ⇌ homocysteine zwitterion + L-serine  (intracellular)
   Genes: SMD_0527
   KEGG R01290

2. 5-Methyltetrahydrofolate:L-homocysteine S-methyltransferase, EC 2.1.1.13, 2.1.1.14
   L-methionine zwitterion + (6S)-5,6,7,8-tetrahydrofolate ⇌ homocysteine zwitterion + 5-methyltetrahydrofolate(2-)  (intracellular)
   Genes: SMD_2753 or SMD_2754 or SMD_2261
   KEGG R00946

3. 5-Methyltetrahydropteroyltri-L-glutamate:L-homocysteine S-methyltransferase, EC 2.1.1.14
   homocysteine zwitterion + 5-methyltetrahydropteroyltri-L-glutamate(4-) ⇌ tetrahydropteroyltri-L-glutamate(4-) + L-methionine zwitterion  (intracellular)
   Genes: SMD_2261 or SMD_2753 or SMD_2754
   KEGG R04405

4. R07396, EC 2.6.1.2, 2.6.1.42, 2.6.1.5, 2.6.1.57, 2.6.1.6, 2.6.1.73
   4-methylthio-2-oxobutanoate + L-glutamate ⇌ 2-oxoglutarate + L-methionine zwitterion  (intracellular)
   Genes: SMD_0018
   KEGG R07396

5. ATP:L-methionine S-adenosyltransferase, EC 2.5.1.6
   H2O + ATP + L-methionine zwitterion ⇌ diphosphate(3-) + S-adenosyl-L-methionine + phosphate  (intracellular)
   Genes: SMD_0668
   KEGG R00177

6. S-adenosyl-L-methionine carboxy-lyase [(5-deoxy-5-adenosyl)(3-aminopropyl)methylsulfonium-forming], EC 4.1.1.50
   H(+) + S-adenosyl-L-methionine ⇌ CO(2) + S-adenosylmethioninaminium  (intracellular)
   Genes: SMD_3899
   KEGG R00178

7. S-adenosylmethioninamine:putrescine 3-aminopropyltransferase, EC 2.5.1.16
   H(+) + spermidine(3+) + 5'-S-methyl-5'-thioadenosine ⇌ putrescine + S-adenosylmethioninaminium  (intracellular)
   Genes: SMD_3952
   KEGG R01920

8. S-adenosylmethioninamine:spermidine 3-aminopropyltransferase, EC 2.5.1.16, 2.5.1.22
   H(+) + 5'-S-methyl-5'-thioadenosine + spermine(4+) ⇌ spermidine(3+) + S-adenosylmethioninaminium  (intracellular)
   Genes: SMD_3952
   KEGG R02869

9. S-Adenosyl-L-methionine:DNA (cytosine-5-)-methyltransferase, EC 2.1.1.37
   H(+) + a DNA 5-methylcytosine + S-adenosyl-L-homocysteine ⇌ DNA-Cytosines + S-adenosyl-L-methionine  (intracellular)
   Genes: SMD_1595
   KEGG R04858

10. S-Adenosyl-L-methionine:L-homocysteine S-methyltransferase, EC 2.1.1.-, 2.1.1.10
   H(+) + S-adenosyl-L-homocysteine + L-methionine zwitterion ⇌ homocysteine zwitterion + S-adenosyl-L-methionine  (intracellular)
   Genes: SMD_2261 or SMD_2753 or SMD_2754
   KEGG R00650

11. S-Adenosyl-L-homocysteine hydrolase, EC 3.3.1.1
   S-adenosyl-L-homocysteine + H2O ⇌ homocysteine zwitterion + adenosine  (intracellular)
   Genes: SMD_0664
   KEGG R00192

12. O4-succinyl-L-homoserine:hydrogen sulfide S-(3-amino-3-carboxypropyl)transferase, EC 2.5.1.-, 2.5.1.48, 4.2.99.9
   O-succinyl-L-homoserinate(1-) + hydrogen sulfide ⇌ homocysteine zwitterion + succinate(2-)  (intracellular)
   Genes: SMD_3202
   KEGG R01288

13. O-acetyl-L-homoserine acetate-lyase (L-homocysteine forming), EC 2.5.1.49
   H(+) + thioredoxin + trioxidosulfanidosulfate(1-) + O-acetyl-L-homoserine zwitterion ⇌ homocysteine zwitterion + thioredoxin disulfide + acetate + HSO(3)(-)  (intracellular)
   Genes: SMD_3202
   KEGG R02026

14. O3-acetyl-L-serine:hydrogen-sulfide 2-amino-2-carboxyethyltransferase, EC 2.5.1.47, 2.5.1.49, 2.5.1.65, 4.2.99.8
   acetate + L-cysteine zwitterion ⇌ O-acetyl-L-serine zwitterion + hydrogen sulfide  (intracellular)
   Genes: SMD_3397 or SMD_3681
   KEGG R00897

15. O-acetyl-L-homoserine:hydrogen sulfide S-(3-amino-3-carboxypropyl)transferase, EC 2.5.1.49, 4.2.99.10, 4.2.99.8
   O-acetyl-L-homoserine zwitterion + hydrogen sulfide ⇌ homocysteine zwitterion + acetate  (intracellular)
   Genes: SMD_3202
   KEGG R01287

16. O-Acetyl-L-homoserine succinate-lyase (adding cysteine), EC 2.5.1.48, 2.5.1.49, 4.2.99.9
   H(+) + acetate + L-cystathionine dizwitterion ⇌ L-cysteine zwitterion + O-acetyl-L-homoserine zwitterion  (intracellular)
   Genes: SMD_3202
   KEGG R03217

17. Acetyl-CoA:L-homoserine O-acetyltransferase, EC 2.3.1.31
   CoA + O-acetyl-L-homoserine zwitterion ⇌ acetyl-CoA(4-) + L-homoserine zwitterion  (intracellular)
   Genes: SMD_2851 or SMD_3203
   KEGG R01776

18. L-Homoserine:NAD+ oxidoreductase, EC 1.1.1.3
   H(+) + NADH(2-) + L-aspartate 4-semialdehyde ⇌ L-homoserine zwitterion + NAD(+)  (intracellular)
   Genes: SMD_1939 or SMD_3201
   KEGG R01773

19. L-homoserine:NADP+ oxidoreductase, EC 1.1.1.3
   H(+) + L-aspartate 4-semialdehyde + NADPH ⇌ L-homoserine zwitterion + NADP(+)  (intracellular)
   Genes: SMD_1939 or SMD_3201
   KEGG R01775

20. L-Aspartate-4-semialdehyde:NADP+ oxidoreductase (phosphorylating), EC 1.2.1.11
   H(+) + 4-phosphonato-L-aspartic acid(2-) + NADPH ⇌ L-aspartate 4-semialdehyde + NADP(+) + phosphate  (intracellular)
   Genes: SMD_3003
   KEGG R02291

21. O-Succinyl-L-homoserine succinate-lyase (adding cysteine), EC 2.5.1.48, 4.2.99.9
   H(+) + succinate(2-) + L-cystathionine dizwitterion ⇌ L-cysteine zwitterion + O-succinyl-L-homoserinate(1-)  (intracellular)
   Genes: SMD_3202
   KEGG R03260

22. O-Succinyl-L-homoserine succinate-lyase (deaminating; 2-oxobutanoate-forming), EC 2.5.1.48, 4.2.99.9
   H(+) + H2O + O-succinyl-L-homoserinate(1-) ⇌ 2 H(+) + NH4(+) + 2-oxobutanoate + succinate(2-)  (intracellular)
   Genes: SMD_3202
   KEGG R00999

23. L-Methionine:oxygen oxidoreductase (deaminating), EC 1.4.3.2
   H2O + dioxygen + L-methionine zwitterion ⇌ NH4(+) + hydrogen peroxide + 4-methylthio-2-oxobutanoate  (intracellular)
   Genes: SMD_0018
   KEGG R00648

24. 1,2-dihydroxy-5-(methylthio)pent-1-en-3-one:oxygen oxidoreductase (formate-forming), EC 1.13.11.54
   H(+) + 4-methylthio-2-oxobutanoate + formate ⇌ dioxygen + 1,2-dihydroxy-3-keto-5-methylthiopentene  (intracellular)
   Genes: SMD_1971
   KEGG R07364

25. 1,2-dihydroxy-5-(methylthio)pent-1-en-3-one:oxygen oxidoreductase (formate- and CO-forming), EC 1.13.11.53
   H(+) + dioxygen + 1,2-dihydroxy-3-keto-5-methylthiopentene ⇌ H(+) + 3-(methylthio)propionate + carbon monoxide(1+) + formate  (intracellular)
   Genes: SMD_1971
   KEGG R07363

26. 2-hydroxy-5-(methylthio)-3-oxopent-1-enyl phosphate phosphohydrolase, EC 3.1.3.77, 3.1.3.87
   H2O + 5-(methylsulfanyl)-2,3-dioxopentyl phosphate(2-) ⇌ H(+) + 1,2-dihydroxy-3-keto-5-methylthiopentene + phosphate  (intracellular)
   Genes: SMD_1970
   KEGG R07394, R07395

27. Trimethylaminoacetate:L-homosysteine S-methyltransferase, EC 2.1.1.5
   homocysteine zwitterion + betaine ⇌ N,N-dimethylglycine zwitterion + L-methionine zwitterion  (intracellular)
   Genes: SMD_2261 or SMD_2753 or SMD_2754
   KEGG R02821

28. 3-Mercaptopyruvate:cyanide sulfurtransferase, EC 2.8.1.2
   pyruvate + trioxidosulfanidosulfate(1-) ⇌ 3-mercaptopyruvate + HSO(3)(-)  (intracellular)
   Genes: SMD_1392
   KEGG R03105

29. L-Serine hydro-lyase, EC 4.3.1.17
   2-aminoacrylic acid + H2O ⇌ L-serine  (intracellular)
   Genes: SMD_3199
   KEGG R00590

30. ATP:L-aspartate 4-phosphotransferase, EC 2.7.2.4
   ATP + L-aspartate(1-) ⇌ 4-phosphonato-L-aspartic acid(2-) + ADP  (intracellular)
   Genes: SMD_1089 or SMD_1939
   KEGG R00480

31. S-methyl-5-thio-D-ribulose-1-phosphate hydro-lyase, EC 4.2.1.109
   H2O + 5-(methylsulfanyl)-2,3-dioxopentyl phosphate(2-) ⇌ S-methyl-5-thio-D-ribulose 1-phosphate(2-)  (intracellular)
   Genes: SMD_1972
   KEGG R07392

32. 5-Methylthio-5-deoxy-D-ribose-1-phosphate ketol-isomerase, EC 5.3.1.23
   S-methyl-5-thio-alpha-D-ribose 1-phosphate(2-) ⇌ S-methyl-5-thio-D-ribulose 1-phosphate(2-)  (intracellular)
   Genes: SMD_2718
   KEGG R04420

33. S-methyl-5'-thioadenosine:phosphate S-methyl-5-thio-alpha-D-ribosyl-transferase, EC 2.4.2.28
   adenine + S-methyl-5-thio-alpha-D-ribose 1-phosphate(2-) ⇌ 5'-S-methyl-5'-thioadenosine + phosphate  (intracellular)
   Genes: SMD_3117
   KEGG R01402

Subsystem: Cysteine and methionine metabolism